output_orthofinder_from_LF82 (PaulineGHG/aucomana): Reactions with no subsystem (part 2 of 2)
Organism: an organism or community that the file does not name
399 reactions and 388 genes.

207. Fructose-6-phosphate aldolase 2
   β-D-fructofuranose 6-phosphate ⇌ dihydroxyacetone + D-glyceraldehyde 3-phosphate  (cytosol)
   Genes: (EC042_4322) or (EC042_0914)

208. PTS-dependent dihydroxyacetone kinase, phosphotransferase
   an [HPr protein]-Nπ-phospho-L-histidine + dihydroxyacetone → an [HPr]-L-histidine + glycerone phosphate  (cytosol)
   Genes: EC042_1254

209. Methylglyoxal synthase
   glycerone phosphate → methylglyoxal + phosphate  (cytosol)
   Genes: EC042_1049

210. Fructose-bisphosphate aldolase
   D-sedoheptulose 1-phosphate ⇌ glycerone phosphate + D-erythrose  (cytosol)
   Genes: EC042_3768

211. Phosphoenolpyruvate-protein phosphotransferase
   phosphoenolpyruvate + an [HPr]-L-histidine → pyruvate + an [HPr protein]-Nπ-phospho-L-histidine  (cytosol)
   Genes: (EC042_2625) or (EC042_3026)

212. glucose-specific phosphotransferase enzyme IIA component
   an [HPr protein]-Nπ-phospho-L-histidine [cytosol] + D-glucose [extracellular] → D-glucose 6-phosphate [cytosol] + an [HPr]-L-histidine [cytosol]
   Genes: EC042_2626

213. Phosphoenolpyruvate-protein phosphotransferase ptsP
   an [HPr]-L-histidine + a [PTS enzyme I]-Nπ-phospho-L-histidine → a [PTS enzyme I]-L-histidine + an [HPr protein]-Nπ-phospho-L-histidine  (cytosol)
   Genes: (EC042_2625) or (EC042_3026)

214. transport of chitobiose
   an [HPr protein]-Nπ-phospho-L-histidine [cytosol] + N,N'-diacetylchitobiose [extracellular] → N,N'-diacetylchitobiose 6'-phosphate [cytosol] + an [HPr]-L-histidine [cytosol]
   Genes: (EC042_1901) or (EC042_1903)

215. PTS-dependent dihydroxyacetone kinase, phosphotransferase
   phosphoenolpyruvate + an [HPr]-L-histidine → an [HPr protein]-Nπ-phospho-L-histidine + pyruvate  (cytosol)
   Genes: EC042_1254

216. D-mannitol PTS permease
   an [HPr protein]-Nπ-phospho-L-histidine [cytosol] + D-mannitol [extracellular] → D-mannitol 1-phosphate [cytosol] + an [HPr]-L-histidine [cytosol]
   Genes: (EC042_2896) or (EC042_2897)

217. glucitol/sorbitol-specific phosphotransferase enzyme
   an [HPr protein]-Nπ-phospho-L-histidine [cytosol] + D-sorbitol [extracellular] → D-sorbitol 6-phosphate [cytosol] + an [HPr]-L-histidine [cytosol]
   Genes: (EC042_2896) or (EC042_2897)

218. Phosphoenolpyruvate-protein phosphotransferase ptsP
   phosphoenolpyruvate + a [PTS enzyme I]-L-histidine → a [PTS enzyme I]-Nπ-phospho-L-histidine + pyruvate  (cytosol)
   Genes: (EC042_2625) or (EC042_3026)

219. Cytosine deaminase
   5-methylcytosine + H2O + H+ → thymine + ammonium  (cytosol)
   Genes: EC042_0374

220. 5'-nucleotidase yfbR
   β-nicotinate D-ribonucleotide + H2O → β-D-ribosylnicotinate + phosphate  (cytosol)
   Genes: (EC042_2532) or (EC042_4870)

221. L-threonine 3-dehydrogenase
   L-threonine + NAD+ → aminoacetone + CO2 + NADH  (cytosol)
   Genes: EC042_3926

222. 5-amino-4-imidazolecarboxamide phosphoribosyltransferase
   5-amino-4-imidazolecarboxyamide + 5-phospho-α-D-ribose 1-diphosphate → 5-amino-1-(5-phospho-D-ribosyl)imidazole-4-carboxamide + diphosphate  (cytosol)
   Genes: EC042_0507

223. Copper-transporting P-type ATPase
   Cu+ [cytosol] + ATP [cytosol] + H2O [cytosol] → Cu+ [extracellular] + ADP [cytosol] + phosphate [cytosol] + H+ [cytosol]
   Genes: EC042_0523

224. Crotonobetainyl-CoA:carnitine CoA-transferase
   crotonobetainyl-CoA + L-carnitine ⇌ crotono-betaine + (R)-carnitinyl-CoA  (cytosol)
   Genes: EC042_0040

225. L-fucose isomerase
   D-altropyranose ⇌ keto-D-psicose  (cytosol)
   Genes: EC042_3001

226. alkanesulfonate monooxygenase
   3-(N-morpholino)propanesulfonate + FMNH2 + dioxygen → 3-(N-morpholino)propanal + sulfite + H2O + FMN + 2 H+  (cytosol)
   Genes: EC042_1026

227. NadP-dependent L-serine/L-allo-threonine dehydrogenase
   L-allo-threonine + NADP+ → L-2-amino-3-oxobutanoate + NADPH + H+  (cytosol)
   Genes: EC042_1671

228. NadP-dependent L-serine/L-allo-threonine dehydrogenase
   L-allo-threonine + NADP+ → aminoacetone + CO2 + NADPH  (cytosol)
   Genes: EC042_1671

229. Holo-[acyl-carrier-protein] synthase
   an apo-[LYS2 L-2-aminoadipyl-carrier-protein] + coenzyme A → adenosine 3',5'-bisphosphate + a holo-[LYS2 L-2-aminoadipyl-carrier-protein] + H+  (cytosol)
   Genes: EC042_2767

230. N-acetylmuramoyl-L-alanine amidase amiC
   a peptidoglycan dimer with pentapeptide stems (meso-diaminopimelate containing) + H2O → a peptidoglycan dimer with pentapeptide stem (meso-diaminopimelate containing) + L-alanyl-γ-D-glutamyl-meso-2,6-diaminopimeloyl-D-alanyl-D-alanine  (cytosol)
   Genes: (EC042_2643) or (EC042_4642) or (EC042_3013)

231. Lipoate-protein ligase A
   a [lipoyl-carrier protein]-L-lysine + (R)-lipoate + ATP → a [lipoyl-carrier protein]-N6-[(R)-lipoyl]-L-lysine + AMP + diphosphate + H+  (cytosol)
   Genes: EC042_4883

232. Phosphohistidine phosphatase sixA
   a [protein]-Nτ-phospho-L-histidine + H2O → a [protein]-L-histidine + phosphate  (cytosol)
   Genes: EC042_2580

233. phosphoglycerate mutase gpmB
   a [protein]-L-histidine + 2,3-diphospho-D-glycerate ⇌ a [protein]-Nπ-phospho-L-histidine + 2/3-phospho-D-glycerate  (cytosol)
   Genes: EC042_4892

234. phosphoglycerate mutase gpmB
   a [protein]-Nπ-phospho-L-histidine + 2/3-phospho-D-glycerate ⇌ a [protein]-L-histidine + 2,3-diphospho-D-glycerate  (cytosol)
   Genes: EC042_4892

235. phosphoglycerate mutase gpmB
   a [protein]-Nπ-phospho-L-histidine + 2-phospho-D-glycerate ⇌ a [protein]-L-histidine + 2,3-diphospho-D-glycerate  (cytosol)
   Genes: EC042_4892

236. Phosphohistidine phosphatase sixA
   a [protein]-Nπ-phospho-L-histidine + H2O → a [protein]-L-histidine + phosphate  (cytosol)
   Genes: EC042_2580

237. Phosphohistidine phosphatase sixA
   a [protein]-N-phospho-L-histidine + H2O → a [protein]-L-histidine + phosphate  (cytosol)
   Genes: EC042_2580

238. Membrane-bound lytic murein transglycosylase B
   a mature peptidoglycan (meso-diaminopimelate containing) → a mature peptidoglycan strand (non-reducing terminus) + a mature peptidoglycan with (L-alanyl-γ-D-glutamyl-meso-2,6-diaminopimeloyl-D-alanine) tetrapeptide  (cytosol)
   Genes: (EC042_2894) or (EC042_1244) or (EC042_0204) or (EC042_3170)

239. Membrane-bound lytic murein transglycosylase B
   a nascent peptidoglycan (meso-DAP containing) → a nascent peptidoglycan (meso-DAP containing) with GlcNAc terminus + a mature peptidoglycan with (L-alanyl-γ-D-glutamyl-meso-2,6-diaminopimeloyl-D-alanine) tetrapeptide  (cytosol)
   Genes: (EC042_2894) or (EC042_1244) or (EC042_0204) or (EC042_3170)

240. alpha-galactosidase
   melibionate + H2O → α-D-galactopyranose + D-gluconate  (cytosol)
   Genes: EC042_4485

241. Leucyl/phenylalanyl-tRNA--protein transferase
   an L-phenylalanyl-[tRNAPhe] + an N-terminal arginyl-[protein] → L-phenylalanyl-L-arginyl-[protein] + a tRNAPhe + H+  (cytosol)
   Genes: EC042_0977

242. Leucyl/phenylalanyl-tRNA--protein transferase
   an L-phenylalanyl-[tRNAPhe] + an N-terminal L-lysyl-[protein] → L-phenylalanyl-L-lysyl-[protein] + a tRNAPhe + H+  (cytosol)
   Genes: EC042_0977

243. Imidazole glycerol phosphate synthase
   phosphoribulosylformimino-AICAR-phosphate + ammonium → D-erythro-1-(imidazol-4-yl)-glycerol 3-phosphate + 5-amino-1-(5-phospho-D-ribosyl)imidazole-4-carboxamide + H2O + H+  (cytosol)
   Genes: (EC042_2268) or (EC042_2266)

244. hydrogenase isoenzymes formation protein hypE
   a HypE hydrogenase maturation protein-S-carboxamide + ATP → a HypE hydrogenase maturation protein-S-cyanate + ADP + phosphate + H+  (cytosol)
   Genes: EC042_2924

245. Gamma-glutamyltranspeptidase
   γ-glutamyl-p-nitroanilide + glycyl-glycine → 4-nitroaniline + γ-L-glutamyl-glycylglycine  (cytosol)
   Genes: EC042_3708

246. 4-alpha-glucanotransferase
   a long-linear α-D-glucan + α-D-glucopyranose ⇌ 2 a short 1,4-α-D-glucan  (cytosol)
   Genes: EC042_3677

247. Dihydrofolate reductase
   a folate + NADPH + H+ → a 7,8-dihydrofolate + NADP+  (cytosol)
   Genes: EC042_0050

248. Formamidopyrimidine-DNA glycosylase
   a 7,8-dihydro-8-oxoguanine in DNA + H2O → 7,8-dihydro-8-oxoguanine + a 5'-phospho-[DNA] + a [DNA]-nucleotide-3'-phosphate + 4-oxo-2-pentenal + 2 H+  (cytosol)
   Genes: EC042_3942

249. exodeoxyribonuclease V
   a Chi-site containing double stranded DNA with a blunt end + ATP + H2O + a RecA DNA recombination and repair protein → a double stranded DNA with a RecA protein loaded 3' overhang + ADP + phosphate + H+  (cytosol)
   Genes: (EC042_3016) or (EC042_3015) or (EC042_3018)

250. Uncharacterized oxidoreductase ydgB
   7,8-dihydrofolate monoglutamate + NADPH + H+ → 5,6,7,8-tetrahydrofolate + NADP+  (cytosol)
   Genes: (EC042_0050) or (EC042_1774)

251. ethanolamine utilization cobalamin adenosyltransferase
   ATP + cob(I)alamin + H2O → adenosylcobalamin + diphosphate + phosphate  (cytosol)
   Genes: EC042_2658

252. ethanolamine utilization cobalamin adenosyltransferase
   2 ATP + 2 cob(II)alamin + a [reduced flavoprotein] + 2 H2O → 2 adenosylcobalamin + 2 diphosphate + 2 phosphate + an [oxidized flavoprotein] + 2 H+  (cytosol)
   Genes: EC042_2658

253. D-cysteine desulfhydrase
   D-cysteine → hydrogen sulfide + 2-aminoprop-2-enoate  (cytosol)
   Genes: EC042_2080

254. enterobactin synthetase
   2,3-dihydroxybenzoate + a holo-[EntB aryl-carrier protein] + ATP → a 2,3-dihydroxybenzoyl-[EntB aryl-carrier protein] + AMP + diphosphate  (cytosol)
   Genes: (EC042_0632) or (EC042_0624)

255. Holo-[acyl-carrier-protein] synthase
   an apo [peptidyl-carrier protein] + coenzyme A → adenosine 3',5'-bisphosphate + a holo [peptidyl-carrier protein] + H+  (cytosol)
   Genes: EC042_2767

256. tRNA(Ile)-lysidine synthase
   a cytidine34 in tRNAIle2 + L-lysine + ATP → a lysidine34 in tRNAIle2 + AMP + diphosphate + 2 H+  (cytosol)
   Genes: EC042_0186

257. Trimethylamine-N-oxide reductase 1
   trimethylamine N-oxide + 2 a reduced TorC protein + 3 H+ → trimethylamine + 2 an oxidized TorC protein + H2O  (cytosol)
   Genes: EC042_1073

258. Trimethylamine-N-oxide reductase 2
   trimethylamine N-oxide + 2 a reduced TorY protein + 3 H+ → trimethylamine + 2 an oxidized TorY protein + H2O  (cytosol)
   Genes: EC042_2039

259. Carbamate kinase
   carbamate + H2O + H+ ⇌ hydrogencarbonate + ammonium  (cytosol)
   Genes: EC042_0564

260. Carbamate kinase
   ammonium + ATP + hydrogencarbonate ⇌ carbamoyl phosphate + ADP + H2O + H+  (cytosol)
   Genes: EC042_0564

261. Apolipoprotein N-acyltransferase
   an (S-diacyl-sn-glyceryl)-L-cysteinyl-[apolipoprotein] + an L-1-phosphatidylethanolamine → an N-acyl-(S-diacyl-sn-glyceryl)-L-cysteinyl-[lipoprotein] + a 2-acyl-1-lyso-phosphatidylethanolamine + H+  (cytosol)
   Genes: EC042_0692

262. Lysophospholipase L2
   a 2-acyl-1-lyso-phosphatidylethanolamine + H2O → a carboxylate + sn-glycero-3-phosphoethanolamine + H+  (cytosol)
   Genes: EC042_4205

263. ribonuclease I
   an [RNA] containing cytidine + H2O → an [RNA]-3'-cytidine-3'-phosphate + a 5'-hydroxy-ribonucleotide-3'-[RNA] + H+  (cytosol)
   Genes: EC042_0648

264. ribonuclease I
   an [RNA] containing uridine + H2O → an [RNA]-3'-uridine-3'-phosphate + a 5'-hydroxy-ribonucleotide-3'-[RNA] + H+  (cytosol)
   Genes: EC042_0648

265. ribonuclease I
   an [RNA] containing cytidine → an [RNA]-3'-cytidine-2',3'-cyclophosphate + a 5'-hydroxy-ribonucleotide-3'-[RNA]  (cytosol)
   Genes: EC042_0648

266. ribonuclease I
   an [RNA]-3'-cytidine-2',3'-cyclophosphate + H2O → an [RNA]-3'-cytidine-3'-phosphate + H+  (cytosol)
   Genes: EC042_0648

267. ribonuclease I
   an [RNA] containing uridine → an [RNA]-3'-uridine-2',3'-cyclophosphate + a 5'-hydroxy-ribonucleotide-3'-[RNA]  (cytosol)
   Genes: EC042_0648

268. ribonuclease I
   an [RNA]-3'-uridine-2',3'-cyclophosphate + H2O → an [RNA]-3'-uridine-3'-phosphate + H+  (cytosol)
   Genes: EC042_0648

269. Quinate/shikimate dehydrogenase
   L-quinate + NAD+ → 3-dehydroquinate + NADH + H+  (cytosol)
   Genes: EC042_1859

270. glycerophosphoryl diester phosphodiesterase
   an sn-glycero-3-phospho-N-(acyl)ethanolamine + H2O → an N-acylethanolamine + sn-glycerol 3-phosphate + H+  (cytosol)
   Genes: (EC042_2482) or (EC042_3710)

271. Phospholipase A1
   an N-acylphosphatidylethanolamine + H2O → an N-acyl-2-acyl-1-lysophosphatidylethanolamine + a fatty acid + H+  (cytosol)
   Genes: EC042_4201

272. 3-dehydroquinate synthase
   3-deoxy-D-arabino-heptulosonate 7-phosphate → 3-deoxy-D-arabino-heptulopyranuronate 7-phosphate  (cytosol)
   Genes: EC042_3650

273. 3-dehydroquinate synthase
   3-deoxy-D-arabino-heptulopyranuronate 7-phosphate → 3-dehydroquinate + phosphate  (cytosol)
   Genes: EC042_3650

274. alkyl hydroperoxide reductase
   a reduced + NAD+ → an oxidized + NADH + H+  (cytosol)
   Genes: (EC042_0645) or (EC042_0644)

275. tRNA 2-selenouridine synthase
   a 5-carboxymethylaminomethyl-2-thiouridine34 in tRNA + geranyl diphosphate + selenophosphate + H2O → a 5-carboxymethylaminomethyl-2-selenouridine34 in tRNA + (2E)-3,7-dimethylocta-2,6-diene-1-thiol + diphosphate + phosphate  (cytosol)
   Genes: EC042_0547

276. Beta-lactamase
   ampicillin + H2O → (4S)-2-[(S)-[(2R)-2-amino-2-phenylacetamido](carboxylato)methyl]-5,5-dimethyl-1,3-thiazolidine-4-carboxylate + H+  (cytosol)
   Genes: EC042_4626

277. DNA-(apurinic or apyrimidinic site) lyase (Fpg type)
   a pyrimidine base lesion in DNA + H2O → a 5'-phospho-[DNA] + a [DNA]-nucleotide-3'-phosphate + 4-oxo-2-pentenal + a modified nucleobase  (cytosol)
   Genes: EC042_0731

278. Formamidopyrimidine-DNA glycosylase
   a purine base lesion in DNA + H2O → a [DNA]-nucleotide-3'-phosphate + a 5'-phospho-[DNA] + 4-oxo-2-pentenal + a modified nucleobase  (cytosol)
   Genes: EC042_3942

279. endonuclease V
   a deoxyinosine in DNA + H2O → a deoxyinosine-[DNA]-3'-hydroxyl + a 5'-phospho-[DNA] + H+  (cytosol)
   Genes: EC042_4365

280. Beta-hexosaminidase
   N-acetyl-β-D-glucosaminyl-(1 → 4)-N-acetyl-β-D-muramate + H2O → N-acetyl-β-D-glucosamine + N-acetyl-D-muramate  (cytosol)
   Genes: EC042_1177

281. Porphobilinogen deaminase
   a holo-[hydroxymethylbilane synthase] + porphobilinogen → a holo [hydroxymethylbilane synthase] ES intermediate + ammonium  (cytosol)
   Genes: EC042_4180

282. Porphobilinogen deaminase
   a holo [hydroxymethylbilane synthase] ES intermediate + porphobilinogen → a [hydroxymethylbilane synthase] ES2 intermediate + ammonium  (cytosol)
   Genes: EC042_4180

283. hydroxyacylglutathione hydrolase
   S-(2-hydroxyacyl)glutathione + H2O → glutathione + a 2-hydroxy carboxylate + H+  (cytosol)
   Genes: EC042_0205

284. glutaredoxin-2
   2 glutathione + a protein with a disulfide bond → glutathione disulfide + a protein with reduced L-cysteine residues  (cytosol)
   Genes: (EC042_1131) or (EC042_3920)

285. chaperone protein dnaJ
   a [disulfide-bond carrier protein] carrying a disulfide bond + a protein with reduced L-cysteine residues → a [disulfide-bond carrier protein] with reduced L-cysteine residues + a protein with a disulfide bond  (cytosol)
   Genes: EC042_0015

286. Gamma-glutamyltranspeptidase
   glutathione + glycyl-glycine → γ-L-glutamyl-glycylglycine + L-cysteinylglycine  (cytosol)
   Genes: EC042_3708

287. Arsenate reductase
   thiarsahydroxy-[arsenate reductase] + glutathione + H+ → S-glutathionyl-thiarsahydroxy-[arsenate reductase] + H2O  (cytosol)
   Genes: EC042_3788

288. Arsenate reductase
   S-glutathionyl-thiarsahydroxy-[arsenate reductase] + a glutaredoxin dithiol → S-arsorososulfanethiol-[arsenate reductase] + a [glutaredoxin]-glutathione disulfide + H2O  (cytosol)
   Genes: EC042_3788

289. Arsenate reductase
   S-arsorososulfanethiol-[arsenate reductase] + 2 H2O → an [arsenate reductase]-L-cysteine + arsenite + H+  (cytosol)
   Genes: EC042_3788

290. Arsenate reductase
   an [arsenate reductase]-L-cysteine + arsenate + H+ → thiarsahydroxy-[arsenate reductase] + H2O  (cytosol)
   Genes: EC042_3788

291. Histidinol dehydrogenase
   histidinol + 2 NAD+ + H2O → L-histidine + 2 NADH + 3 H+  (cytosol)
   Genes: EC042_2263

292. Peptide methionine sulfoxide reductase msrA
   a protein-L-methionine-(S)-S-oxide + a reduced thioredoxin → a [protein]-L-methionine + an oxidized thioredoxin + H2O  (cytosol)
   Genes: EC042_4701

293. 4-alpha-glucanotransferase
   an α-limit dextrin ⇌ a α-limit dextrin with short branches  (cytosol)
   Genes: EC042_3677

294. ATPase ravA
   an unfolded protein + ATP + H2O → a protein + ADP + phosphate + H+  (cytosol)
   Genes: EC042_4133

295. Tail-specific protease
   a protein + H2O → 2 a peptide + 2 H+  (cytosol)
   Genes: EC042_1995

296. Protease do
   H2O + a protein → 2 a peptide + 2 H+  (cytosol)
   Genes: EC042_0161

297. ATP-dependent protease La
   a protein + H2O → 2 a peptide + 2 H+  (cytosol)
   Genes: (EC042_1040) or (EC042_0477)

298. Outer membrane protein A
   H2O + a protein → 2 a peptide  (cytosol)
   Genes: (EC042_2816) or (EC042_1042)

299. ATP-dependent Clp protease
   a protein + ATP + 2 H2O → 2 a peptide + ADP + phosphate + 3 H+  (cytosol)
   Genes: (EC042_0974) or (EC042_0476) or (EC042_0475)

300. Protease 3
   a protein + H2O → 2 a peptide + 2 H+  (cytosol)
   Genes: EC042_3017

301. metalloprotease ybeY
   a protein + H2O → 2 a peptide + 2 H+  (cytosol)
   Genes: EC042_0694

302. tRNA-specific adenosine deaminase
   H+ + an adenosine34 in [tRNAArg2] + H2O → an inosine34 in [tRNAArg2] + ammonium  (cytosol)
   Genes: EC042_2763

303. lipoate--GcvH protein ligase
   [glycine cleavage system lipoyl-carrier protein]-L-lysine + ATP + (R)-lipoate → AMP + diphosphate + a [glycine-cleavage complex H protein] N6-[(R)-lipoyl]-L-lysine + H+  (cytosol)
   Genes: EC042_4883

304. dihydrouridine synthase
   a uridine in tRNA + NADPH + H+ → a 5,6-dihydrouridine in tRNA + NADP+  (cytosol)
   Genes: (EC042_4417) or (EC042_3543) or (EC042_2372)

305. adP-ribose pyrophosphatase
   ADP-D-ribose + H2O → AMP + D-ribofuranose 5-phosphate + 2 H+  (cytosol)
   Genes: EC042_3325

306. tRNA 2-selenouridine synthase
   selenophosphate + a 5-[(methylamino)methyl]-2-thiouridine34 in tRNA + geranyl diphosphate + H2O → a 5-methylaminomethyl-2-selenouridine34 in tRNA + (2E)-3,7-dimethylocta-2,6-diene-1-thiol + diphosphate + phosphate  (cytosol)
   Genes: EC042_0547

307. Trans-aconitate 2-methyltransferase
   S-adenosyl-L-methionine + trans-aconitate → (E)-3-(methoxycarbonyl)pent-2-enedioate + S-adenosyl-L-homocysteine  (cytosol)
   Genes: EC042_1652

308. Uracil-DNA glycosylase
   a uracil in DNA + H2O → an apyrimidinic site in DNA + uracil  (cytosol)
   Genes: EC042_2786

309. exodeoxyribonuclease V
   a double stranded DNA + H2O → a 5'-phosphooligonucleotide  (cytosol)
   Genes: (EC042_3016) or (EC042_3015) or (EC042_3018)

310. DNA repair protein recO
   an unstable RecA filament-DNA complex → a stabilized RecA filament-DNA complex  (cytosol)
   Genes: EC042_2769

311. excinuclease cho
   DNA with lesion + H2O → DNA without lesion  (cytosol)
   Genes: EC042_1906

312. A/G-specific adenine glycosylase
   DNA with adenine:7,8-dihydro-8-oxoguanine mismatch + H2O → an apurinic site within DNA + adenine  (cytosol)
   Genes: EC042_3168

313. alcohol dehydrogenase class 3
   S-(hydroxymethyl)glutathione + NAD+ ⇌ S-formylglutathione + NADH + H+  (cytosol)
   Genes: EC042_0393

314. Cysteine sulfinate desulfinase
   3-sulfino-L-alanine + H2O → H+ + L-alanine + sulfite  (cytosol)
   Genes: EC042_3009

315. N-methyl-L-tryptophan oxidase
   dioxygen + H2O + N-methyl-L-tryptophan → hydrogen peroxide + formaldehyde + L-tryptophan  (cytosol)
   Genes: EC042_1126

316. NadH oxidoreductase hcr
   an oxidized hybrid-cluster protein + NADH → a reduced hybrid-cluster protein + NAD+  (cytosol)
   Genes: EC042_0964

317. Isoaspartyl dipeptidase
   β-aspartyl dipeptide + H2O → L-aspartate + a proteinogenic amino acid  (cytosol)
   Genes: EC042_4834

318. alkaline phosphatase isozyme conversion protein
   a [protein] with an N-terminal L-arginine + H2O → L-arginine + a peptide  (cytosol)
   Genes: EC042_2947

319. hydrogenase 3 maturation protease
   a precursor of large subunit of hydrogenase 3 + H2O → a C terminal 32 amino-acid peptide + a large subunit of hydrogenase 3  (cytosol)
   Genes: EC042_2911

320. Penicillin-binding protein 7
   peptidoglycan D-alanyl-DAP crosslink + H2O → peptidoglycan tetrapeptide, glycan chain 1 + peptidoglycan tetrapeptide, glycan chain 2  (cytosol)
   Genes: EC042_2367

321. Uncharacterized Nudix hydrolase ymfB
   4-amino-2-methyl-5-(diphosphooxymethyl)pyrimidine + H2O → H+ + 4-amino-2-methyl-5-(phosphooxymethyl)pyrimidine + phosphate  (cytosol)
   Genes: EC042_1205

322. dATP pyrophosphohydrolase
   dATP + H2O → dAMP + diphosphate + H+  (cytosol)
   Genes: EC042_2032

323. Heme-regulated cyclic AMP phosphodiesterase
   cyclic di-3',5'-guanylate + H2O → H+ + 5'-phosphoguanylyl(3'→5')guanosine  (cytosol)
   Genes: EC042_1621

324. Helicase IV
   ATP + H2O + a supercoiled duplex DNA → ADP + phosphate + 2 a single stranded DNA  (cytosol)
   Genes: (EC042_0889) or (EC042_4420) or (EC042_1973) or (EC042_1048)

325. NadH pyrophosphatase
   NADH + H2O → AMP + reduced β-nicotinamide D-ribonucleotide + 2 H+  (cytosol)
   Genes: EC042_4363

326. Aminopeptidase ypdE
   an exoaminopeptidase substrate + H2O → a peptide + a proteinogenic amino acid + 2 H+  (cytosol)
   Genes: EC042_2603

327. Aminopeptidase ypdF
   an aminopeptidase substrate + H2O → a peptide + a proteinogenic amino acid + 2 H+  (cytosol)
   Genes: EC042_2604

328. Lipopolysaccharide heptosyltransferase 1
   α-Kdo-(2->4)-α-Kdo-(2->6)-lipid IVA (E. coli) + ADP-L-glycero-β-D-manno-heptose → H+ + heptosyl-Kdo2-lipid IVA + ADP  (cytosol)
   Genes: EC042_3931

329. 2'-5' RNA ligase
   a 5'-half-tRNA molecule with a 2',3'-cyclic phosphate end + a 3'-half-tRNA molecule with a 5'-OH end ⇌ a ligated tRNA with a 2'-5' linkage  (cytosol)
   Genes: EC042_0147

330. N-ethylmaleimide reductase
   N-ethylmaleimide + NADPH + H+ → N-ethylsuccinimide + NADP+  (cytosol)
   Genes: EC042_1819

331. Transposase
   an insertion sequence element IS30 ⇌ an insertion sequence IS30 with integrated transposon  (cytosol)
   Genes: (EC042_1449) or (EC042_4592)

332. Membrane-bound lytic murein transglycosylase B
   a peptidoglycan dimer (generic) → a lipid II + GlcNAc-1,6-anhydro-MurNAc-pentapeptide  (cytosol)
   Genes: (EC042_2894) or (EC042_1244) or (EC042_0204) or (EC042_3170)

333. Lead, cadmium, zinc and mercury-transporting ATPase
   Zn2+ [cytosol] + ATP [cytosol] + H2O [cytosol] → Zn2+ [extracellular] + ADP [cytosol] + phosphate [cytosol] + H+ [cytosol]
   Genes: EC042_3730

334. Lipid kinase yegS
   an L-1-phosphatidyl-sn-glycerol + ATP → 1-(3-sn-phosphatidyl)-sn-glycerol 3-phosphate + ADP + H+  (cytosol)
   Genes: EC042_2321

335. Serine hydroxymethyltransferase
   DL-allothreonine → acetaldehyde + glycine  (cytosol)
   Genes: EC042_2755

336. FMN-dependent NadH-azoreductase
   2 H+ + methyl red + 2 NADH → anthranilate + N,N-dimethyl-1,4-phenylenediamine + 2 NAD+  (cytosol)
   Genes: EC042_1540

337. ribosomal protein L11 methyltransferase
   S-adenosyl-L-methionine + a non-methylated ribosomal protein L11 → a methylated ribosomal protein L11 + S-adenosyl-L-homocysteine  (cytosol)
   Genes: EC042_3542

338. GTPase engC
   GTP + H2O → H+ + GDP + phosphate  (cytosol)
   Genes: EC042_4636

339. biotin sulfoxide reductase
   d-biotin d-sulfoxide + a reduced thioredoxin → biotin + an oxidized thioredoxin + H2O  (cytosol)
   Genes: EC042_3857

340. Thiosulfate sulfurtransferase glpE
   a sulfurated + hydrogen cyanide → an unsulfurated + thiocyanate + H+  (cytosol)
   Genes: (EC042_1922) or (EC042_3685)

341. Thiosulfate sulfurtransferase glpE
   thiosulfate + a reduced thioredoxin → an oxidized thioredoxin + sulfite + hydrogen sulfide + H+  (cytosol)
   Genes: (EC042_1922) or (EC042_3685)

342. ribosomal RNA small subunit methyltransferase D
   S-adenosyl-L-methionine + a guanine966 in 16S rRNA → S-adenosyl-L-homocysteine + an N2-methylguanine966 in 16S rRNA + H+  (cytosol)
   Genes: EC042_3377

343. ribonuclease E
   RNase E mRNA processing substrate + H2O → RNase E processing product mRNA + an mRNA fragment  (cytosol)
   Genes: EC042_1153

344. ribonuclease E
   a 9S rRNA + 2 H2O → a 5S rRNA + 2 an rRNA fragment  (cytosol)
   Genes: EC042_1153

345. ribonuclease E
   RNase G degradation substrate mRNA + H2O → 2 an mRNA fragment  (cytosol)
   Genes: (EC042_1153) or (EC042_3531)

346. Uncharacterized nudix hydrolase yeaB
   3-phosphooxypyruvate + H2O → hydroxypyruvate + phosphate  (cytosol)
   Genes: EC042_1978

347. Phospholipase A1
   an L-1-phosphatidylethanolamine + H2O → a 2-acyl-1-lyso-phosphatidylethanolamine + a fatty acid + H+  (cytosol)
   Genes: EC042_4201

348. CTP pyrophosphohydrolase
   2-hydroxy-dATP + H2O → 2-hydroxy-dAMP + diphosphate + H+  (cytosol)
   Genes: EC042_1924

349. alkanesulfonate monooxygenase
   1-butanesulfonate + dioxygen + FMNH2 → 1-butanal + sulfite + H2O + FMN + 2 H+  (cytosol)
   Genes: EC042_1026

350. 6-phospho-beta-glucosidase ascB
   methyl β-D-glucoside 6-phosphate + H2O → β-D-glucose 6-phosphate + methanol  (cytosol)
   Genes: (EC042_2909) or (EC042_3113) or (EC042_1899)

351. ribosomal RNA large subunit methyltransferase J
   S-adenosyl-L-methionine + adenine2030 in 23S rRNA → an N6-methyladenine2030 in 23S rRNA + S-adenosyl-L-homocysteine + H+  (cytosol)
   Genes: EC042_3470

352. ribonuclease R
   RNase R degradation substrate RNA + H2O → a nucleoside 5'-monophosphate + a diribonucleotide  (cytosol)
   Genes: EC042_4652

353. CTP pyrophosphohydrolase
   ppGpp + 2 H2O → pGp + 2 phosphate + 2 H+  (cytosol)
   Genes: EC042_1924

354. UPF0176 protein yceA
   2 a uridine34 in tRNA + dioxygen → 2 a 5-hydroxyuridine34 in tRNA  (cytosol)
   Genes: EC042_1123

355. Cyclopropane-fatty-acyl-phospholipid synthase
   S-adenosyl-L-methionine + a [phospholipid]-palmitoleate → a [phospholipid]-8-(2-hexylcyclopropyl)octanoate + S-adenosyl-L-homocysteine + H+  (cytosol)
   Genes: EC042_1830

356. dethiobiotin synthetase
   (7R,8S)-diaminononanoate + CO2 → (7R,8S)-8-amino-7-(carboxyamino)nonanoate + 2 H+  (cytosol)
   Genes: (EC042_1741) or (EC042_0861)

357. selenocysteine lyase, PLP-dependent
   L-selenocysteine + a reduced unknown two electron carrier → L-alanine + selenide + an oxidized unknown electron carrier + 2 H+  (cytosol)
   Genes: EC042_1847

358. Sugar phosphatase supH
   a sugar phosphate + H2O → a sugar + phosphate  (cytosol)
   Genes: EC042_0911

359. Potassium-transporting ATPase
   ATP [cytosol] + H2O [cytosol] + K+ [extracellular] → ADP [cytosol] + phosphate [cytosol] + H+ [cytosol] + K+ [cytosol]
   Genes: (EC042_0721) or (EC042_0722) or (EC042_0720)

360. Magnesium-transporting ATPase, P-type 1
   ATP [cytosol] + Mg2+ [extracellular] + H2O [cytosol] → ADP [cytosol] + Mg2+ [cytosol] + phosphate [cytosol] + H+ [cytosol]
   Genes: EC042_4720

361. G protein coupled Fe2+ transport
   Fe2+ [extracellular] + GTP [cytosol] + H2O [cytosol] → Fe2+ [cytosol] + GDP [cytosol] + phosphate [cytosol] + H+ [cytosol]
   Genes: EC042_3670

362. Bacterioferritin
   4 Fe2+ + 4 H+ + dioxygen → 4 Fe3+ + 2 H2O  (cytosol)
   Genes: EC042_3598

363. Lead, cadmium, zinc and mercury-transporting ATPase
   Pb2+ [cytosol] + ATP [cytosol] + H2O [cytosol] → Pb2+ [extracellular] + ADP [cytosol] + phosphate [cytosol] + H+ [cytosol]
   Genes: EC042_3730

364. tRNA pseudouridine synthase D
   a uridine38-40 in tRNA → a pseudouridine38-40 in tRNA  (cytosol)
   Genes: (EC042_2559) or (EC042_3457) or (EC042_2939) or (EC042_0061) or (EC042_2989)

365. GTP:uridine 5'-phosphotransferase
   uridine + GTP → H+ + UMP + GDP  (cytosol)
   Genes: EC042_2304

366. Polyribonucleotide nucleotidyltransferase
   a single-stranded RNA + phosphate ⇌ a single-stranded RNA + a nucleoside diphosphate  (cytosol)
   Genes: EC042_3455

367. ribonuclease PH
   a ribonucleic acid + phosphate ⇌ a ribonucleic acid + a nucleoside diphosphate  (cytosol)
   Genes: EC042_3949

368. DNA-directed RNA polymerase beta
   a nucleoside triphosphate + a ribonucleic acid ⇌ diphosphate + a ribonucleic acid  (cytosol)
   Genes: (EC042_3571) or (EC042_3982) or (EC042_4354) or (EC042_4355)

369. Poly(A) polymerase
   ATP + a ribonucleic acid → diphosphate + a ribonucleic acid  (cytosol)
   Genes: EC042_0143

370. exodeoxyribonuclease III
   a [DNA]-3'-hydroxyl + H2O → a [DNA]-3'-hydroxyl + a 2'-deoxyribonucleoside 5'-monophosphate  (cytosol)
   Genes: EC042_1914

371. Cytoplasmic alpha-amylase
   a (1→4)-α-D-glucan + H2O → a (1→4)-α-D-glucan  (cytosol)
   Genes: EC042_2088

372. Maltodextrin glucosidase
   a (1→4)-α-D-glucan + H2O → a (1→4)-α-D-glucan + D-glucopyranose  (cytosol)
   Genes: EC042_0435

373. 1,4-alpha-glucan-branching enzyme
   a (1→4)-α-D-glucan → starch  (cytosol)
   Genes: EC042_3699

374. alpha-amylase
   a (1→4)-α-D-glucan + H2O → a (1→4)-α-D-glucan + maltohexaose  (cytosol)
   Genes: EC042_3877

375. Arylsulfate sulfotransferase (EC 28222)
   a phenol + an aryl sulfate ⇌ an aryl sulfate + a phenol  (cytosol)
   Genes: EC042_3329

376. dephosphorylation of isocitrate dehydrogenase enzyme
   a phosphorylated isocitrate dehydrogenase + H2O → an isocitrate dehydrogenase + phosphate  (cytosol)
   Genes: EC042_4378

377. Isocitrate dehydrogenase kinase/phosphatase
   an isocitrate dehydrogenase + ATP ⇌ a phosphorylated isocitrate dehydrogenase + ADP  (cytosol)
   Genes: EC042_4378

378. Deoxycytidine triphosphate deaminase
   H+ + CTP + H2O → UTP + ammonium  (cytosol)
   Genes: EC042_2303

379. CTP synthase
   ATP + UTP + ammonium → ADP + phosphate + CTP + 2 H+  (cytosol)
   Genes: EC042_2979

380. Phosphatidate cytidylyltransferase
   CTP + a 1-acyl-2-arachidonoyl-sn-glycerol 3-phosphate + H+ → a CDP-1-acyl-2-arachidonoyl-glycerol + diphosphate  (cytosol)
   Genes: EC042_0173

381. Phosphatidate cytidylyltransferase
   CTP + a 2,3,4-saturated 1,2-diacyl-sn-glycerol 3-phosphate + H+ → diphosphate + a CDP-2,3,4-saturated-diacylglycerol  (cytosol)
   Genes: EC042_0173

382. [Protein-PII] uridylyltransferase
   PIIPROTEIN-CPLX + UTP → CPLX0-8568 + diphosphate  (cytosol)
   Genes: EC042_0165

383. [Protein-PII] uridylyltransferase
   PROTEIN-PII2 + UTP → diphosphate + URIDYLYL-PII2  (cytosol)
   Genes: EC042_0165

384. [Protein-PII] uridylyltransferase
   a PII protein + UTP ⇌ a uridylylated PII protein + diphosphate  (cytosol)
   Genes: EC042_0165

385. Phosphoglucosamine mutase
   a phosphorylated phosphoglucosamine mutase + D-glucosamine 6-phosphate ⇌ glucosamine 1,6-diphosphate + a phosphoglucosamine mutase  (cytosol)
   Genes: EC042_3467 and EC042_2275

386. Phosphoglucosamine mutase
   glucosamine 1,6-diphosphate + a phosphoglucosamine mutase ⇌ α-D-glucosamine 1-phosphate + a phosphorylated phosphoglucosamine mutase  (cytosol)
   Genes: EC042_3467 and EC042_2275

387. Membrane-bound lytic murein transglycosylase A
   a mature peptidoglycan(n) (meso-DAP containing) → a mature peptidoglycan(n) (meso-DAP containing) + GlcNAc-1,6-anhMurNAc-L-Ala-γ-D-Glu-DAP-D-Ala  (cytosol)
   Genes: (EC042_3170) or (EC042_3012) or (EC042_2894) or (EC042_0204) or (EC042_1244)

388. RNA 3'-terminal phosphate cyclase
   an [RNA]-3'-ribonucleoside-3'-(5'-diphosphoadenosine) → an [RNA]-3'-ribonucleoside-2',3'-cyclophosphate + AMP + H+  (cytosol)
   Genes: EC042_3680

389. RNA 3'-terminal phosphate cyclase
   ATP + an [RNA 3'-phosphate cyclase]-L-histidine → an [RNA 3'-phosphate cyclase]-Nτ-(5'-adenylyl)-L-histidine + diphosphate  (cytosol)
   Genes: EC042_3680

390. RNA 3'-terminal phosphate cyclase
   an [RNA 3'-phosphate cyclase]-Nτ-(5'-adenylyl)-L-histidine + an [RNA]-3'-ribonucleoside-3'-phosphate + H+ → an [RNA]-3'-ribonucleoside-3'-(5'-diphosphoadenosine) + an [RNA 3'-phosphate cyclase]-L-histidine  (cytosol)
   Genes: EC042_3680

391. Beta-hexosaminidase
   chitin + H2O → chitin + N-Acetyl-D-glucosamine  (cytosol)
   Genes: EC042_1177

392. 3-mercaptopyruvate sulfurtransferase
   2-oxo-3-sulfanylpropanoate + a [3-mercaptopyruvate sulfurtransferase]-L-cysteine → a [3-mercaptopyruvate sulfurtransferase]-S-sulfanyl-L-cysteine + pyruvate  (cytosol)
   Genes: EC042_2725

393. 3-mercaptopyruvate sulfurtransferase
   a [3-mercaptopyruvate sulfurtransferase]-S-sulfanyl-L-cysteine + a reduced thioredoxin → a [3-mercaptopyruvate sulfurtransferase]-L-cysteine + hydrogen sulfide + an oxidized thioredoxin  (cytosol)
   Genes: EC042_2725

394. Thiol peroxidase
   a [2-Cys peroxiredoxin] with reduced L-cysteine residues + an organic hydroperoxide → a [2-Cys peroxiredoxin] with hydroxylated L-cysteine + an alcohol  (cytosol)
   Genes: (EC042_0645) or (EC042_1614) or (EC042_0644) or (EC042_1440)

395. Thiol peroxidase
   a [2-Cys peroxiredoxin] with hydroxylated L-cysteine → a [2-Cys peroxiredoxin] with a disulfide bond + H2O  (cytosol)
   Genes: (EC042_0645) or (EC042_1614) or (EC042_0644) or (EC042_1440)

396. alkyl hydroperoxide reductase
   a [2-Cys peroxiredoxin] with a disulfide bond + a reduced → a [2-Cys peroxiredoxin] with reduced L-cysteine residues + an oxidized  (cytosol)
   Genes: (EC042_0645) or (EC042_0644)

397. Thiol peroxidase
   a reduced thioredoxin + a [2-Cys peroxiredoxin] with a disulfide bond → an oxidized thioredoxin + a [2-Cys peroxiredoxin] with reduced L-cysteine residues  (cytosol)
   Genes: (EC042_1614) or (EC042_1440)

398. Nitric oxide reductase FlRd-Nad(+) reductase
   NADH + 2 an oxidized flavorubredoxin → NAD+ + 2 a reduced flavorubredoxin + H+  (cytosol)
   Genes: EC042_2904

399. Anaerobic nitric oxide reductase flavorubredoxin
   2 a reduced flavorubredoxin + 2 nitric oxide + 2 H+ → 2 an oxidized flavorubredoxin + nitrous oxide + H2O  (cytosol)
   Genes: EC042_2903